Lysine biosynthesis in Brachyspira pilosicoli P43/6/78
Subsystem of KBase model GCF_000325665.1, a genome-scale metabolic model of Brachyspira pilosicoli P43/6/78. It holds 10 reactions and 8 genes.
The model file names no subsystems; reactions are grouped by the subsystem or pathway that their identifiers have in BiGG, VMH, KEGG or MetaCyc, so a group may be only a fragment of its pathway.

1. Acetyl-L,L-diaminopimelate aminotransferase (rxn03086_c0), EC 2.6.1.-
   2-Oxoglutarate + N-acetyl-LL-2,6-diaminopimelate <-> L-Glutamate + L-2-Acetamido-6-oxopimelate  (cytosol)
   Genes: BPP43_RS09620
   KEGG R04467

2. N-Succinyl-L-2,6-diaminoheptanedioate:2-oxoglutarate amino-transferase (rxn03087_c0), EC 2.6.1.17
   2-Oxoglutarate + N-Succinyl-L-2,6-diaminopimelate <-> L-Glutamate + N-Succinyl-L-2-amino-6-oxopimelate  (cytosol)
   Genes: BPP43_RS01470
   KEGG R04475

3. Acetyl-CoA:L-2,3,4,5-tetrahydrodipicolinate N2-acetyltransferase (rxn03030_c0), EC 2.3.1.89
   H2O + Acetyl-CoA + tetrahydrodipicolinate <-> CoA + L-2-Acetamido-6-oxopimelate  (cytosol)
   Genes: BPP43_RS10120
   KEGG R04364

4. N6-Acetyl-LL-2,6-diaminoheptanedioate amidohydrolase (rxn01972_c0), EC 3.5.1.47
   H2O + N-acetyl-LL-2,6-diaminopimelate <-> Acetate + LL-2,6-Diaminopimelate  (cytosol)
   Genes: BPP43_RS02620 and BPP43_RS06000 and BPP43_RS05520
   KEGG R02733

5. LL-2,6-Diaminoheptanedioate 2-epimerase (rxn01974_c0), EC 5.1.1.7
   LL-2,6-Diaminopimelate <-> meso-2,6-Diaminopimelate  (cytosol)
   Genes: BPP43_RS01840
   KEGG R02735

6. meso-2,6-diaminoheptanedioate carboxy-lyase (L-lysine-forming) (rxn00313_c0), EC 4.1.1.20
   H+ + meso-2,6-Diaminopimelate -> CO2 + L-Lysine  (cytosol)
   Genes: BPP43_RS02185
   KEGG R00451

7. UDP-N-acetylmuramoyl-L-alanyl-D-glutamate:(L)-meso-2,6-diaminoheptanedioate gamma-ligase (ADP-forming) (rxn02011_c0), EC 6.3.2.13
   ATP + meso-2,6-Diaminopimelate + UDP-N-acetylmuramoyl-L-alanyl-D-glutamate -> ADP + Phosphate + H+ + UDP-N-acetylmuramoyl-L-alanyl-D-gamma-glutamyl-meso-2-6-diaminopimelate  (cytosol)
   KEGG R02788

8. UDP-N-acetylmuramoyl-L-alanyl-D-glutamyl-meso-2,6-diaminoheptanedioate:D-alanyl-D-alanine ligase(ADP-forming) (rxn03164_c0), EC 6.3.2.10, 6.3.2.15
   ATP + Ala-Ala + UDP-N-acetylmuramoyl-L-alanyl-D-gamma-glutamyl-meso-2-6-diaminopimelate -> ADP + Phosphate + H+ + UDP-N-acetylmuramoyl-L-alanyl-D-glutamyl-6-carboxy-L-lysyl-D-alanyl- D-alanine  (cytosol)
   KEGG R04617

9. rxn03012 (rxn03012_c0), EC 3.5.99.-
   L-2-Amino-6-oxopimelate -> H2O + H+ + tetrahydrodipicolinate  (cytosol)
   KEGG R04336

10. 2,3,4,5-Tetrahydrodipicolinate:NADP+ oxidoreductase (rxn02929_c0), EC 1.3.1.26
   NADPH + H+ + Dihydrodipicolinate -> NADP + tetrahydrodipicolinate  (cytosol)
   KEGG R04199